Path2Models BMID000000140832: beta-Alanine metabolism
Organism: Dinoroseobacter shibae (strain DFL 12)
11 reactions and 13 genes.
The model assigns no subsystems; reactions are grouped by the KEGG pathway of their KEGG reaction, so a group may be only a fragment of its pathway. Arrows are two-way because the pipeline did not curate directions.

1. 5,6-Dihydrouracil amidohydrolase, EC 3.5.2.2
   H2O + 5,6-dihydrouracil <=> H(+) + N-carbamoyl-beta-alaninate  (intracellular)
   Genes: Dshi_1370

2. 4-aminobutanal:NAD+ 1-oxidoreductase, EC 1.2.1.-, 1.2.1.19, 1.2.1.3
   H2O + 4-ammoniobutanal + NAD(+) <=> 2 H(+) + NADH(2-) + 4-aminobutanoate  (intracellular)
   Genes: Dshi_0577 or Dshi_1095 or Dshi_1430 or Dshi_3017 or Dshi_3021

3. 3-Oxopropanoate:NAD+ oxidoreductase (decarboxylating, CoA-acetylating), EC 1.2.1.-, 1.2.1.18, 1.2.1.27
   CoA + 3-oxopropanoate + NAD(+) <=> NADH(2-) + CO(2) + acetyl-CoA(4-)  (intracellular)
   Genes: Dshi_1747

4. malonyl-CoA carboxy-lyase (acetyl-CoA-forming), EC 4.1.1.9
   H(+) + malonyl-CoA(5-) <=> CO(2) + acetyl-CoA(4-)  (intracellular)
   Genes: Dshi_3000

5. 3-Oxopropanoate:NADP+ oxidoreductase (decarboxylating, CoA-acetylating), EC 1.2.1.-, 1.2.1.18
   CO(2) + acetyl-CoA(4-) + NADPH <=> CoA + 3-oxopropanoate + NADP(+)  (intracellular)
   Genes: Dshi_1747

6. L-Alanine:3-oxopropanoate aminotransferase, EC 2.6.1.18
   3-oxopropanoate + L-alanine zwitterion <=> beta-alanine zwitterion + pyruvate  (intracellular)
   Genes: Dshi_1366

7. (R)-Pantoate:beta-alanine ligase (AMP-forming), EC 6.3.2.1
   H(+) + diphosphate(3-) + AMP + (R)-pantothenate <=> beta-alanine zwitterion + ATP + (R)-pantoate  (intracellular)
   Genes: Dshi_2952

8. 3-aminopropanal:NAD+ oxidoreductase, EC 1.2.1.-, 1.2.1.19, 1.2.1.3, 1.2.1.5, 1.2.1.8
   H2O + 3-ammoniopropanal + NAD(+) <=> 2 H(+) + NADH(2-) + beta-alanine zwitterion  (intracellular)
   Genes: Dshi_0577 or Dshi_1095 or Dshi_1430 or Dshi_3017 or Dshi_3021

9. beta-alanine:2-oxoglutarate aminotransferase, EC 2.6.1.19, 2.6.1.55
   3-oxopropanoate + L-glutamate <=> beta-alanine zwitterion + 2-oxoglutarate  (intracellular)
   Genes: Dshi_1366

10. Propanoyl-CoA:(acceptor) 2,3-oxidoreductase, EC 1.3.8.7, 1.3.99.3
   H(+) + propionyl-CoA(4-) + FAD <=> H(+) + FADH2 + acryloyl-CoA(4-)  (intracellular)
   Genes: Dshi_1004

11. 3-Hydroxypropionyl-CoA hydro-lyase, EC 4.2.1.116, 4.2.1.17
   H2O + acryloyl-CoA(4-) <=> 3-hydroxypropanoyl-CoA(4-)  (intracellular)
   Genes: Dshi_0835 or Dshi_1048